One subsystem of AGORA 1.03 Prevotella loescheii DSM 19665 = JCM 12249 = ATCC 15930, a genome-scale metabolic model of Prevotella loescheii DSM 19665 = JCM 12249 = ATCC 15930: 7 reactions and 5 genes.

1. Inulin degradation by beta-2->1-fructanase
   29 H2O + Chicory inulin, 30 monosaccharide units (29 fru, 1 glc) on average => 29 D-Fructose + D-glucose  (cytosol)

2. Alpha-galactosidase (EC 3.2.1.22)
   H2O + mannotriose (beta-1,4) <=> D-Galactose + Melibiose  (cytosol)
   Genes: g.29664.CDS.1487 or g.29664.CDS.253

3. a-galactosidase (stachyose)
   H2O + Stachyose <=> D-Galactose + Raffinose  (cytosol)
   Genes: g.29664.CDS.1487 or g.29664.CDS.253

4. Raffinose galactohydrolase, EC 3.2.1, 3.2.1.22
   H2O + Raffinose => D-Galactose + Sucrose  (cytosol)
   Genes: g.29664.CDS.1487 or g.29664.CDS.253

5. sucrose hydrolyzing enzyme, EC 2.4.1.10, 2.4.1.4, 2.4.1.9
   H2O + Sucrose => D-Fructose + D-glucose  (cytosol)
   Genes: g.29664.CDS.1482 or g.29664.CDS.901

6. raffinose hydrolyzing enzyme, EC 3.2.1.26
   H2O + Raffinose => D-Fructose + Melibiose  (cytosol)
   Genes: g.29664.CDS.1341

7. a-galactosidase (melibiose), EC 3.2.1.22
   H2O + Melibiose => D-Galactose + D-glucose  (cytosol)
   Genes: g.29664.CDS.253 or g.29664.CDS.1487

Subsystem: Plant polysaccharide degradation